L-lysine degradation I in an organism or community that the file does not name
Subsystem of LPlantarum (Anna-cell/mimeco), a genome-scale metabolic model of an organism or community that the file does not name. It holds 5 reactions and 3 genes.

1. 3-aminopropanal:NAD+ oxidoreductase, EC 1.2.1.3, 1.1.1.70
   2 H+ + NADH + beta-Alanine <=> H2O + NAD + 3-Aminopropanal  (cytosol)
   Genes: WP_003642338.1 or WP_022638376.1
   KEGG R00904; MetaNetX MNXR95748

2. 5-Aminopentanoate:2-oxoglutarate aminotransferase, EC 2.6.1.48
   2-Oxoglutarate + 5-Aminopentanoate <=> L-Glutamate + 5-Oxopentanoate  (cytosol)
   Genes: WP_003640457.1
   KEGG R02274; MetaNetX MNXR95904

3. glutarate-semialdehyde:NAD+ oxidoreductase, EC 1.2.1.20
   H2O + NAD + 5-Oxopentanoate <=> 2 H+ + NADH + Glutarate  (cytosol)
   Genes: WP_003642338.1
   KEGG R02401; MetaNetX MNXR102248

4. 4-aminobutanal:NAD+ 1-oxidoreductase, EC 1.2.1.3, 1.1.1.70
   H2O + NAD + 4-Aminobutanal => 2 H+ + NADH + GABA  (cytosol)
   Genes: WP_003642338.1 or WP_022638376.1
   KEGG R02549; MetaNetX MNXR95191

5. 1-pyrroline dehydrogenase, EC 1.2.1.19, 1.5.1.35
   2 H2O + NAD + 1-Pyrroline => 2 H+ + NADH + GABA  (cytosol)
   Genes: WP_003642338.1
   MetaNetX MNXR114986

Genes: WP_003642338.1, WP_022638376.1, WP_003640457.1